De Novo Triacylglycerol Biosynthesis TG(24:0/20:0/14:1(9Z)) (SMP0134514)

Organism: Mus musculus
Category: Metabolite Pathway / Metabolic

Summary:
A triglyceride (TG, triacylglycerol, TAG, or triacylglyceride) is an ester derived from glycerol and three fatty acids. Triglycerides are the main constituents of body fat in humans and other animals, as well as vegetable fat. They are also present in the blood to enable the bidirectional transference of adipose fat and blood glucose from the liver, and are a major component of human skin oils. (Wikipedia) De novo biosynthesis of triglycerides is also known as the phosphatidic acid pathway, and it is mainly associated with the liver and adipose tissue. All membrane-localized enzymes are coloured dark green in the image. First, dihydroxyacetone phosphate (or glycerone phosphate) from glycolysis is used by the cytosolic enzyme glycerol-3-phosphate dehydrogenase [NAD(+)] to synthesize sn-glycerol 3-phosphate. Second, the mitochondrial outer membrane enzyme glycerol-3-phosphate acyltransferase esterifies an acyl-group to the sn-1 position of sn-glycerol 3-phosphate to form 1-acyl-sn-glycerol 3-phosphate (lysophosphatidic acid or LPA). The next three steps are localized to the endoplasmic reticulum membrane. The enzyme 1-acyl-sn-glycerol-3-phosphate acyltransferase converts LPA into phosphatidic acid (1,2-diacyl-sn-glycerol 3-phosphate) by esterifying an acyl-group to the sn-2 position of the glycerol backbone. Next, magnesium-dependent phosphatidate phosphatase catalyzes the conversion of phosphatidic acid into diacylglycerol. Last, the enzyme diacylglycerol O-acyltransferase synthesizes triacylglycerol from diacylglycerol and a fatty acyl-CoA.

Reactions among these elements:
1. Dihydroxyacetone phosphate + NADH => Glycerol 3-phosphate + NAD; catalysed by Glycerol-3-phosphate dehydrogenase [NAD(+)], cytoplasmic (Gpd1)
2. Tetracosanoyl-CoA   + Glycerol 3-phosphate => Coenzyme A + LysoPA(24:0/0:0); catalysed by Glycerol-3-phosphate acyltransferase (Gpam)
3. LysoPA(24:0/0:0) + Eicosanoyl-CoA => Coenzyme A + PA(24:0/20:0); catalysed by 1-Acyl-sn-glycerol-3-phosphate acyltransferase
4. PA(24:0/20:0) + Water => DG(24:0/20:0/0:0) + Phosphate; catalysed by Phosphatidate phosphatase
5. DG(24:0/20:0/0:0) + Myristoleoyl-CoA => TG(24:0/20:0/14:1(9Z)) + Coenzyme A; catalysed by Diacylglycerol O-acyltransferase

Proteins:
Glycerol-3-phosphate dehydrogenase [NAD(+)], cytoplasmic (Gpd1, P13707)

Metabolites:
Coenzyme A; DG(24:0/20:0/0:0); Dihydroxyacetone phosphate; Eicosanoyl-CoA; Glycerol 3-phosphate; Hydrogen Ion; LysoPA(24:0/0:0); Myristoleoyl-CoA; NAD; NADH; PA(24:0/20:0); Phosphate; Tetracosanoyl-CoA  ; TG(24:0/20:0/14:1(9Z)); Water

References:
PMID 3027100, PMID 3755721, PMID 3015943, PMID 1721057, PMID 16682971, PMID 16141072, PMID 9299423, PMID 14656967, PMID 15367102, PMID 11792863, PMID 11138012, PMID 9789033